AC (cumbof/muODE): alpha-tomatine degradation
Organism: an organism or community that the file does not name
15 reactions and 2 genes.

reaction | equation | compartment | EC | gene rule | PMID
cellobiose glucohydrolase | H2O + CELB → 2 beta-D-Glucose | cytosol | 3.2.1.21 | CP102254_1_2075 or CP102254_1_3308 | -
cellobiose glucohydrolase | H2O + CELB → 2 D-Glucose | cytosol | 3.2.1.21 | CP102254_1_2075 or CP102254_1_3308 | -
beta-glucosidase (methyl-alpha-D-glucoside) | H2O + alpha-Methyl-D-glucoside ⇌ D-Glucose + Methanol | cytosol | 3.2.1.21 | CP102254_1_2075 or CP102254_1_3308 | -
beta-glucosidase | H2O + beta-Methylglucoside ⇌ D-Glucose + Methanol | cytosol | 3.2.1.21 | CP102254_1_2075 or CP102254_1_3308 | -
beta-D-Glucosyl-2-coumarinate glucohydrolase | H2O + beta-D-Glucosyl-2-coumarinate → D-Glucose + 2-Coumarinate | cytosol | 3.2.1.21 | CP102254_1_2075 or CP102254_1_3308 | -
D-Glucoside glucohydrolase | H2O + D-Glucoside → D-Glucose + ROH | cytosol | 3.2.1.21 | CP102254_1_2075 or CP102254_1_3308 | -
Cyanoglycoside glucohydrolase | H2O + Cyanoglycoside → D-Glucose + Cyanohydrin | cytosol | 3.2.1.21 | CP102254_1_2075 or CP102254_1_3308 | -
cellobiose glucohydrolase | H2O + beta-Cellobiose → 2 beta-D-Glucose | cytosol | 3.2.1.21 | CP102254_1_2075 or CP102254_1_3308 | -
cellobiose glucohydrolase | H2O + alpha-Cellobiose → 2 ALPHA-D-GLUCOSE | cytosol | 3.2.1.21 | CP102254_1_2075 or CP102254_1_3308 | -
Cyanoglycoside glucohydrolase | H2O + Cyanoglycoside → beta-D-Glucose + Cyanohydrin | cytosol | 3.2.1.21 | CP102254_1_2075 or CP102254_1_3308 | -
Cyanoglycoside glucohydrolase | H2O + Cyanoglycoside → Cyanohydrin + ALPHA-D-GLUCOSE | cytosol | 3.2.1.21 | CP102254_1_2075 or CP102254_1_3308 | -
beta-D-Glucosyl-2-coumarinate glucohydrolase | H2O + beta-D-Glucosyl-2-coumarinate → beta-D-Glucose + 2-Coumarinate | cytosol | 3.2.1.21 | CP102254_1_2075 or CP102254_1_3308 | -
beta-D-Glucosyl-2-coumarinate glucohydrolase | H2O + beta-D-Glucosyl-2-coumarinate → 2-Coumarinate + ALPHA-D-GLUCOSE | cytosol | 3.2.1.21 | CP102254_1_2075 or CP102254_1_3308 | -
1,4-beta-D-Glucan glucohydrolase | H2O + Cellulose → beta-D-Glucose | cytosol | 3.2.1.21 | CP102254_1_2075 or CP102254_1_3308 | -
Extracellular cellulose degradation | 499 H2O + Cellulose-e0 → 500 D-Glucose | extracellular space | 3.2.1.21 | CP102254_1_2075 or CP102254_1_3308 | -